One subsystem of Lactobacillus backii strain L101 (Tjmoutinho/Lactobacillus), a genome-scale metabolic model of Loigolactobacillus backii: 7 reactions and 6 genes.
The model file names no subsystems; reactions are grouped by the subsystem or pathway that their identifiers have in BiGG, VMH, KEGG or MetaCyc, so a group may be only a fragment of its pathway.

- ATP + Thiamin <=> AMP + TPP + H+ in the cytosol. ATP:thiamine diphosphotransferase (EC 2.7.6.2), encoded by 375175__SBML_DOT&SBML_DOT__peg_._231.
- ATP + H+ + Thiamine phosphate <=> ADP + TPP in the cytosol. ATP:thiamin-phosphate phosphotransferase (EC 2.7.4.16), encoded by 375175__SBML_DOT&SBML_DOT__peg_._702.
- H2O + Thiamin => H+ + Toxopyrimidine + 4-Methyl-5--2-hydroxyethyl-thiazole in the cytosol. Thiamin hydrolase (EC 3.5.99.2), encoded by 375175__SBML_DOT&SBML_DOT__peg_._1495.
- ATP + Toxopyrimidine <=> ADP + H+ + 4-Amino-5-phosphomethyl-2-methylpyrimidine in the cytosol. ATP:4-amino-5-hydroxymethyl-2-methylpyrimidine 5-phosphotransferase (EC 2.7.1.49), encoded by 375175__SBML_DOT&SBML_DOT__peg_._1101.
- ATP + H+ + 4-Amino-5-phosphomethyl-2-methylpyrimidine <=> ADP + 4-Amino-2-methyl-5-diphosphomethylpyrimidine in the cytosol. ATP:4-amino-2-methyl-5-phosphomethylpyrimidine phosphotransferase (EC 2.7.4.7), encoded by 375175__SBML_DOT&SBML_DOT__peg_._1101.
- 4-Methyl-5--2-phosphoethyl-thiazole + 4-Amino-2-methyl-5-diphosphomethylpyrimidine <=> PPi + Thiamine phosphate in the cytosol. 2-methyl-4-amino-5-hydroxymethylpyrimidine-diphosphate:4-methyl-5-(2-phosphoethyl)-thiazole 2-methyl-4-aminopyridine-5-methenyltransferase (EC 2.5.1.3), encoded by 375175__SBML_DOT&SBML_DOT__peg_._1100.
- ATP + 4-Methyl-5--2-hydroxyethyl-thiazole <=> ADP + H+ + 4-Methyl-5--2-phosphoethyl-thiazole in the cytosol. ATP:4-methyl-5-(2-hydroxyethyl)-thiazole 2-phosphotransferase (EC 2.7.1.50), encoded by 375175__SBML_DOT&SBML_DOT__peg_._1102.

Subsystem: Thiamine metabolism